Biosynthesis of unsaturated fatty acids - Rhodococcus sp. JS3073
KEGG pathway rhjs01040
Organism: Rhodococcus sp. JS3073 (Prokaryotes > Bacteria > Actinomycetota > Rhodococcus)
Derived from the reference map by orthology, which does not show that the pathway is active here.
Only part of this genome's gene assignments is listed here.
Class: Metabolism > Lipid metabolism

Reactions:
(6Z,9Z,12Z,15Z,18Z,21Z)-Tetracosahexaenoyl-CoA => (2E,6Z,9Z,12Z,15Z,18Z,21Z)-Tetracosaheptaenoyl-CoA. (6Z,9Z,12Z,15Z,18Z,21Z)-Tetracosahexaenoyl-CoA + Oxygen <=> (2E,6Z,9Z,12Z,15Z,18Z,21Z)-Tetracosaheptaenoyl-CoA + Hydrogen peroxide (R07934, EC 1.3.3.6). Catalysed by acyl-CoA oxidase: OYT95_28460.
(6Z,9Z,12Z,15Z,18Z)-Tetracosapentaenoyl-CoA => (2E,6Z,9Z,12Z,15Z,18Z)-Tetracosahexaenoyl-CoA. (6Z,9Z,12Z,15Z,18Z)-Tetracosapentaenoyl-CoA + Oxygen <=> (2E,6Z,9Z,12Z,15Z,18Z)-Tetracosahexaenoyl-CoA + Hydrogen peroxide (R07950, EC 1.3.3.6). Catalysed by acyl-CoA oxidase: OYT95_28460.
Octadecanoyl-[acyl-carrier protein] => Oleoyl-[acyl-carrier protein]. Octadecanoyl-[acyl-carrier protein] + 2 Reduced ferredoxin + Oxygen + 2 H+ <=> Oleoyl-[acyl-carrier protein] + 2 Oxidized ferredoxin + 2 H2O (R03370, EC 1.14.19.2). Catalysed by acyl-[acyl-carrier protein] desaturase: OYT95_07330, OYT95_12310, OYT95_27390.
Links Stearoyl-CoA and Oleoyl-CoA. Stearoyl-CoA + NADPH + H+ + Oxygen <=> Oleoyl-CoA + NADP+ + 2 H2O (R12048, EC 1.14.19.-). Catalysed by NADPH-dependent stearoyl-CoA 9-desaturase: OYT95_04830.
